One subsystem of AGORA2 Lactobacillus murinus ASF361, a genome-scale metabolic model of Lactobacillus murinus ASF361, version 2.01: 9 reactions and 6 genes.
Reactions are grouped by the subsystem they have in other AGORA2 strains.

1. NAD Kinase, EC 2.7.1.23
   ATP + NAD+ -> ADP + H+ + NADP+  (cytoplasm)
   Genes: C822_RS02805

2. NAD kinase (dTTP), EC 2.7.1.23
   dTTP + NAD+ -> dTDP + H+ + NADP+  (cytoplasm)
   Genes: C822_RS02805

3. Purine-Nucleoside Phosphorylase, EC 2.4.2.-, 2.4.2.1
   phosphate + N-Ribosylnicotinamide <-> H+ + Nicotinamide + alpha-D-Ribose 1-phosphate  (cytoplasm)
   Genes: C822_RS01975

4. nicotinamidase, EC 3.5.1.19
   H2O + Nicotinamide -> Nicotinate + Ammonium  (cytoplasm)
   Genes: C822_RS07165

5. NAPRTase, EC 2.4.2.11
   H+ + Nicotinate + 5-Phospho-alpha-D-ribose 1-diphosphate -> Nicotinate D-ribonucleotide + Diphosphate  (cytoplasm)
   Genes: C822_RS10450

6. Nicotinate-Nucleotide Adenylyltransferase, EC 2.7.7.1, 2.7.7.18
   ATP + H+ + Nicotinate D-ribonucleotide -> Deamino-NAD+ + Diphosphate  (cytoplasm)
   Genes: C822_RS00115

7. NAD synthase (nh3), EC 6.3.1.5, 6.3.5.1
   ATP + Deamino-NAD+ + Ammonium -> AMP + H+ + NAD+ + Diphosphate  (cytoplasm)
   Genes: C822_RS10445

8. Nicotinate-nucleotide dimethylbenzimidazole phosphoribosyltransferase, EC 2.4.2.21
   5,6-Dimethylbenzimidazole + Nicotinate D-ribonucleotide -> N1-(5-Phospho-alpha-D-ribosyl)-5,6-dimethylbenzimidazole + H+ + Nicotinate  (cytoplasm)

9. nucleotide phosphatase, EC 2.4.2.1
   H+ + Nicotinate + alpha-D-Ribose 1-phosphate <-> Nicotinate D-ribonucleoside + phosphate  (cytoplasm)
   Genes: C822_RS01975

Subsystem: NAD metabolism